modelPP_Amylase (edkerk/pcSecYeastSpecies): Reactions with no subsystem (part 15 of 129)
Organism: Komagataella phaffii GS115
18092 reactions and 849 genes.

2463. PAS_FragB_0040_OG_M1_M8_s_COPII_normal_ERGL1A_sec_Sec12p_Sar1p_Shl23p_Lst1p_Erv29p_Bet1p_Bos1p_complex Pre budding complex forming for soluble proteins (PAS_FragB_0040_COPII_normal_ERGL1A_sec_Sec12p_Sar1p_Shl23p_Lst1p_Erv29p_Bet1p_Bos1p_complex)
   H2O + GTP + PAS_FragB_0040_OG_M1_M8 -> Phosphate + H+ + GDP + PAS_FragB_0040_OG_M1_M8_COP_coated  (endoplasmic reticulum)

2464. PAS FragB 0040 OG M1 M9 ERAD misfold sec Kar2p complex (PAS_FragB_0040_misfold_ERAD_sec_Kar2p_complex)
   14 ATP + 14 H2O + PAS_FragB_0040_OG_M1_M9 -> 14 ADP + 14 Phosphate + 14 H+ + PAS_FragB_0040_OG_M1_M9_misf  (endoplasmic reticulum)

2465. PAS FragB 0040 OG M1 M9 ERAD2B (PAS_FragB_0040_ERAD2B)
   PAS_FragB_0040_OG_M1_M9_misf -> PAS_FragB_0040_OG_M1_M9_misf_G1  (endoplasmic reticulum)

2466. PAS_FragB_0040_OG_M1_M9_ER demanosylation_s_ERAD3A_sec_Mns1p_complex (PAS_FragB_0040_ERAD3A_sec_Mns1p_complex)
   H2O + PAS_FragB_0040_OG_M1_M9_misf_G1 -> D-Mannose + PAS_FragB_0040_OG_M1_M9_misf_G2  (endoplasmic reticulum)

2467. PAS_FragB_0040_OG_M1_M9_ERNG_FL_NG_Htm1p_Pdi1P complex ER demanosylation (PAS_FragB_0040_ERAD4A_sec_Mnl1p_Pdi1p_complex)
   H2O + PAS_FragB_0040_OG_M1_M9_misf_G2 -> D-Mannose + PAS_FragB_0040_OG_M1_M9_misf_G3  (endoplasmic reticulum)

2468. PAS FragB 0040 OG M1 M9 GPImisfoldII (PAS_FragB_0040_ERAD5B)
   PAS_FragB_0040_OG_M1_M9_misf_G3 -> PAS_FragB_0040_OG_M1_M9_misf_G4  (endoplasmic reticulum)

2469. PAS_FragB_0040_OG_M1_M9_Survaliancecplx formation of misfoled protein_Yos9p_Hrd3p_Hrd1p_Usa1p_Der1p (PAS_FragB_0040_ERADL_sec_Ubc6p_Ubc7p_Yos9p_Hrd1p_Hrd3p_Der1p_Usa1p_complex)
   PAS_FragB_0040_OG_M1_M9_misf_G4 -> PAS_FragB_0040_OG_M1_M9_misf_G5  (endoplasmic reticulum)

2470. PAS FragB 0040 OG M1 M9 cycle accumulation (PAS_FragB_0040_cycle_accumulation)
   PAS_FragB_0040_OG_M1_M9_misf -> PAS_FragB_0040_OG_M1_M9_misf2  (endoplasmic reticulum)

2471. PAS FragB 0040 OG M1 M9 cycle accumulation sec acc kar2p complex (PAS_FragB_0040_cycle_accumulation_sec_acc_Kar2p_complex)
   140 ATP + 140 H2O + PAS_FragB_0040_OG_M1_M9_misf2 -> 140 ADP + 140 Phosphate + 140 H+ + PAS_FragB_0040_OG_M1_M9_misfolding_acc  (endoplasmic reticulum)

2472. PAS_c034_0037_ERNG_NG_OSTC_complex ER N-glycosylation (PAS_c034_0037_ERNG_NG_sec_OSTC_complex)
   2 (Glc)3(GlcNAc)2(Man)9(PP-Dol)1 + PAS_c034_0037 -> 2 Dolichyl phosphate + PAS_c034_0037_G3M9  (endoplasmic reticulum)

2473. PAS_c034_0037_ERNG_FLI_NG_Cwh41p_complex ER Glycan trimming I (PAS_c034_0037_ERNG_FLI_NG_sec_Cwh41p_complex)
   2 H2O + PAS_c034_0037_G3M9 -> 2 D-Glucose + PAS_c034_0037_G2M9  (endoplasmic reticulum)

2474. PAS_c034_0037_ERNG_FLII_NG_Rot2p_complex ER Glycan trimming II (PAS_c034_0037_ERNG_FLII_NG_sec_Rot2p_complex)
   2 H2O + PAS_c034_0037_G2M9 -> 2 D-Glucose + PAS_c034_0037_G1M9  (endoplasmic reticulum)

2475. PAS_c034_0037_ERNG_FLIII_NG_Rot2p_complex ER Glycan trimming III (PAS_c034_0037_ERNG_FLIII_NG_sec_Rot2p_complex)
   2 H2O + PAS_c034_0037_G1M9 -> 2 D-Glucose + PAS_c034_0037_M9  (endoplasmic reticulum)

2476. PAS_c034_0037_ERNG_FLIV_NG_Mns1p_complex ER demanosylation I (PAS_c034_0037_ERNG_FLIV_NG_sec_Mns1p_complex)
   2 H2O + PAS_c034_0037_M9 -> 2 D-Mannose + PAS_c034_0037_M8  (endoplasmic reticulum)

2477. PAS_c034_0037_M8_COPII_TransM_ERGL1B_sec_Sec12p_Sar1p_Sec23p_Sec24p_Bet1p_Bos1p_complex Pre budding complex forming for soluble proteins (PAS_c034_0037_COPII_TransM_ERGL1B_sec_Sec12p_Sar1p_Sec23p_Sec24p_Bet1p_Bos1p_complex)
   H2O + GTP + PAS_c034_0037_M8 -> Phosphate + H+ + GDP + PAS_c034_0037_M8_COP_coated  (endoplasmic reticulum)

2478. PAS_c034_0037_M8_COPII_TransM_ERGL1B_sec_Sec12p_Sar1p_Shl23p_Lst1p_Bet1p_Bos1p_complex Pre budding complex forming for soluble proteins (PAS_c034_0037_COPII_TransM_ERGL1B_sec_Sec12p_Sar1p_Shl23p_Lst1p_Bet1p_Bos1p_complex)
   H2O + GTP + PAS_c034_0037_M8 -> Phosphate + H+ + GDP + PAS_c034_0037_M8_COP_coated  (endoplasmic reticulum)

2479. PAS c034 0037 M9 ERAD misfold sec Kar2p complex (PAS_c034_0037_misfold_ERAD_sec_Kar2p_complex)
   10 ATP + 10 H2O + PAS_c034_0037_M9 -> 10 ADP + 10 Phosphate + 10 H+ + PAS_c034_0037_M9_misf  (endoplasmic reticulum)

2480. PAS c034 0037 M9 ERAD2B (PAS_c034_0037_ERAD2B)
   PAS_c034_0037_M9_misf -> PAS_c034_0037_M9_misf_G1  (endoplasmic reticulum)

2481. PAS_c034_0037_M9_ER demanosylation_s_ERAD3A_sec_Mns1p_complex (PAS_c034_0037_ERAD3A_sec_Mns1p_complex)
   2 H2O + PAS_c034_0037_M9_misf_G1 -> 2 D-Mannose + PAS_c034_0037_M9_misf_G2  (endoplasmic reticulum)

2482. PAS_c034_0037_M9_ERNG_FL_NG_Htm1p_Pdi1P complex ER demanosylation (PAS_c034_0037_ERAD4A_sec_Mnl1p_Pdi1p_complex)
   2 H2O + PAS_c034_0037_M9_misf_G2 -> 2 D-Mannose + PAS_c034_0037_M9_misf_G3  (endoplasmic reticulum)

2483. PAS c034 0037 M9 GPImisfoldII (PAS_c034_0037_ERAD5B)
   PAS_c034_0037_M9_misf_G3 -> PAS_c034_0037_M9_misf_G4  (endoplasmic reticulum)

2484. PAS c034 0037 M9 sec Ubc6p Ubc7p Hrd1p Hrd3p Der1p complex (PAS_c034_0037_ERADM_sec_Ubc6p_Ubc7p_Hrd1p_Hrd3p_Der1p_complex)
   PAS_c034_0037_M9_misf_G4 -> PAS_c034_0037_M9_misf_G5  (endoplasmic reticulum)

2485. PAS c034 0037 M9 ERADM2 sec Ubc6p Ubc7p Doa10p complex (PAS_c034_0037_ERADM2_sec_Ubc6p_Ubc7p_Doa10p_complex)
   PAS_c034_0037_M9_misf_G4 -> PAS_c034_0037_M9_misf_G5  (endoplasmic reticulum)

2486. PAS c034 0037 M9 cycle accumulation (PAS_c034_0037_cycle_accumulation)
   PAS_c034_0037_M9_misf -> PAS_c034_0037_M9_misf2  (endoplasmic reticulum)

2487. PAS c034 0037 M9 cycle accumulation sec acc kar2p complex (PAS_c034_0037_cycle_accumulation_sec_acc_Kar2p_complex)
   100 ATP + 100 H2O + PAS_c034_0037_M9_misf2 -> 100 ADP + 100 Phosphate + 100 H+ + PAS_c034_0037_M9_misfolding_acc  (endoplasmic reticulum)

2488. PAS_c121_0002_ERNG_NG_OSTC_complex ER N-glycosylation (PAS_c121_0002_ERNG_NG_sec_OSTC_complex)
   (Glc)3(GlcNAc)2(Man)9(PP-Dol)1 + PAS_c121_0002 -> Dolichyl phosphate + PAS_c121_0002_G3M9  (endoplasmic reticulum)

2489. PAS_c121_0002_ERNG_FLI_NG_Cwh41p_complex ER Glycan trimming I (PAS_c121_0002_ERNG_FLI_NG_sec_Cwh41p_complex)
   H2O + PAS_c121_0002_G3M9 -> D-Glucose + PAS_c121_0002_G2M9  (endoplasmic reticulum)

2490. PAS_c121_0002_ERNG_FLII_NG_Rot2p_complex ER Glycan trimming II (PAS_c121_0002_ERNG_FLII_NG_sec_Rot2p_complex)
   H2O + PAS_c121_0002_G2M9 -> D-Glucose + PAS_c121_0002_G1M9  (endoplasmic reticulum)

2491. PAS_c121_0002_ERNG_FLIII_NG_Rot2p_complex ER Glycan trimming III (PAS_c121_0002_ERNG_FLIII_NG_sec_Rot2p_complex)
   H2O + PAS_c121_0002_G1M9 -> D-Glucose + PAS_c121_0002_M9  (endoplasmic reticulum)

2492. PAS_c121_0002_ERNG_FLIV_NG_Mns1p_complex ER demanosylation I (PAS_c121_0002_ERNG_FLIV_NG_sec_Mns1p_complex)
   H2O + PAS_c121_0002_M9 -> D-Mannose + PAS_c121_0002_M8  (endoplasmic reticulum)

2493. PAS_c121_0002_M8_COPII_TransM_ERGL1B_sec_Sec12p_Sar1p_Sec23p_Sec24p_Bet1p_Bos1p_complex Pre budding complex forming for soluble proteins (PAS_c121_0002_COPII_TransM_ERGL1B_sec_Sec12p_Sar1p_Sec23p_Sec24p_Bet1p_Bos1p_complex)
   H2O + GTP + PAS_c121_0002_M8 -> Phosphate + H+ + GDP + PAS_c121_0002_M8_COP_coated  (endoplasmic reticulum)

2494. PAS_c121_0002_M8_COPII_TransM_ERGL1B_sec_Sec12p_Sar1p_Shl23p_Lst1p_Bet1p_Bos1p_complex Pre budding complex forming for soluble proteins (PAS_c121_0002_COPII_TransM_ERGL1B_sec_Sec12p_Sar1p_Shl23p_Lst1p_Bet1p_Bos1p_complex)
   H2O + GTP + PAS_c121_0002_M8 -> Phosphate + H+ + GDP + PAS_c121_0002_M8_COP_coated  (endoplasmic reticulum)

2495. PAS c121 0002 M9 ERAD misfold sec Kar2p complex (PAS_c121_0002_misfold_ERAD_sec_Kar2p_complex)
   12 ATP + 12 H2O + PAS_c121_0002_M9 -> 12 ADP + 12 Phosphate + 12 H+ + PAS_c121_0002_M9_misf  (endoplasmic reticulum)

2496. PAS c121 0002 M9 ERAD2B (PAS_c121_0002_ERAD2B)
   PAS_c121_0002_M9_misf -> PAS_c121_0002_M9_misf_G1  (endoplasmic reticulum)

2497. PAS_c121_0002_M9_ER demanosylation_s_ERAD3A_sec_Mns1p_complex (PAS_c121_0002_ERAD3A_sec_Mns1p_complex)
   H2O + PAS_c121_0002_M9_misf_G1 -> D-Mannose + PAS_c121_0002_M9_misf_G2  (endoplasmic reticulum)

2498. PAS_c121_0002_M9_ERNG_FL_NG_Htm1p_Pdi1P complex ER demanosylation (PAS_c121_0002_ERAD4A_sec_Mnl1p_Pdi1p_complex)
   H2O + PAS_c121_0002_M9_misf_G2 -> D-Mannose + PAS_c121_0002_M9_misf_G3  (endoplasmic reticulum)

2499. PAS c121 0002 M9 GPImisfoldII (PAS_c121_0002_ERAD5B)
   PAS_c121_0002_M9_misf_G3 -> PAS_c121_0002_M9_misf_G4  (endoplasmic reticulum)

2500. PAS c121 0002 M9 sec Ubc6p Ubc7p Hrd1p Hrd3p Der1p complex (PAS_c121_0002_ERADM_sec_Ubc6p_Ubc7p_Hrd1p_Hrd3p_Der1p_complex)
   PAS_c121_0002_M9_misf_G4 -> PAS_c121_0002_M9_misf_G5  (endoplasmic reticulum)

2501. PAS c121 0002 M9 ERADM2 sec Ubc6p Ubc7p Doa10p complex (PAS_c121_0002_ERADM2_sec_Ubc6p_Ubc7p_Doa10p_complex)
   PAS_c121_0002_M9_misf_G4 -> PAS_c121_0002_M9_misf_G5  (endoplasmic reticulum)

2502. PAS c121 0002 M9 cycle accumulation (PAS_c121_0002_cycle_accumulation)
   PAS_c121_0002_M9_misf -> PAS_c121_0002_M9_misf2  (endoplasmic reticulum)

2503. PAS c121 0002 M9 cycle accumulation sec acc kar2p complex (PAS_c121_0002_cycle_accumulation_sec_acc_Kar2p_complex)
   120 ATP + 120 H2O + PAS_c121_0002_M9_misf2 -> 120 ADP + 120 Phosphate + 120 H+ + PAS_c121_0002_M9_misfolding_acc  (endoplasmic reticulum)

2504. PAS_chr1-1_0009_ERNG_NG_OSTC_complex ER N-glycosylation (PAS_chr1-1_0009_ERNG_NG_sec_OSTC_complex)
   2 (Glc)3(GlcNAc)2(Man)9(PP-Dol)1 + PAS_chr1-1_0009 -> 2 Dolichyl phosphate + PAS_chr1-1_0009_G3M9  (endoplasmic reticulum)

2505. PAS_chr1-1_0009_ERNG_FLI_NG_Cwh41p_complex ER Glycan trimming I (PAS_chr1-1_0009_ERNG_FLI_NG_sec_Cwh41p_complex)
   2 H2O + PAS_chr1-1_0009_G3M9 -> 2 D-Glucose + PAS_chr1-1_0009_G2M9  (endoplasmic reticulum)

2506. PAS_chr1-1_0009_ERNG_FLII_NG_Rot2p_complex ER Glycan trimming II (PAS_chr1-1_0009_ERNG_FLII_NG_sec_Rot2p_complex)
   2 H2O + PAS_chr1-1_0009_G2M9 -> 2 D-Glucose + PAS_chr1-1_0009_G1M9  (endoplasmic reticulum)

2507. PAS_chr1-1_0009_ERNG_FLIII_NG_Rot2p_complex ER Glycan trimming III (PAS_chr1-1_0009_ERNG_FLIII_NG_sec_Rot2p_complex)
   2 H2O + PAS_chr1-1_0009_G1M9 -> 2 D-Glucose + PAS_chr1-1_0009_M9  (endoplasmic reticulum)

2508. PAS_chr1-1_0009_ERNG_FLIV_NG_Mns1p_complex ER demanosylation I (PAS_chr1-1_0009_ERNG_FLIV_NG_sec_Mns1p_complex)
   2 H2O + PAS_chr1-1_0009_M9 -> 2 D-Mannose + PAS_chr1-1_0009_M8  (endoplasmic reticulum)

2509. PAS_chr1-1_0009_M8_COPII_TransM_ERGL1B_sec_Sec12p_Sar1p_Sec23p_Sec24p_Bet1p_Bos1p_complex Pre budding complex forming for soluble proteins (PAS_chr1-1_0009_COPII_TransM_ERGL1B_sec_Sec12p_Sar1p_Sec23p_Sec24p_Bet1p_Bos1p_complex)
   H2O + GTP + PAS_chr1-1_0009_M8 -> Phosphate + H+ + GDP + PAS_chr1-1_0009_M8_COP_coated  (endoplasmic reticulum)

2510. PAS_chr1-1_0009_M8_COPII_TransM_ERGL1B_sec_Sec12p_Sar1p_Shl23p_Lst1p_Bet1p_Bos1p_complex Pre budding complex forming for soluble proteins (PAS_chr1-1_0009_COPII_TransM_ERGL1B_sec_Sec12p_Sar1p_Shl23p_Lst1p_Bet1p_Bos1p_complex)
   H2O + GTP + PAS_chr1-1_0009_M8 -> Phosphate + H+ + GDP + PAS_chr1-1_0009_M8_COP_coated  (endoplasmic reticulum)

2511. PAS chr1-1 0009 M9 ERAD misfold sec Kar2p complex (PAS_chr1-1_0009_misfold_ERAD_sec_Kar2p_complex)
   37 ATP + 37 H2O + PAS_chr1-1_0009_M9 -> 37 ADP + 37 Phosphate + 37 H+ + PAS_chr1-1_0009_M9_misf  (endoplasmic reticulum)

2512. PAS chr1-1 0009 M9 ERAD2B (PAS_chr1-1_0009_ERAD2B)
   PAS_chr1-1_0009_M9_misf -> PAS_chr1-1_0009_M9_misf_G1  (endoplasmic reticulum)

2513. PAS_chr1-1_0009_M9_ER demanosylation_s_ERAD3A_sec_Mns1p_complex (PAS_chr1-1_0009_ERAD3A_sec_Mns1p_complex)
   2 H2O + PAS_chr1-1_0009_M9_misf_G1 -> 2 D-Mannose + PAS_chr1-1_0009_M9_misf_G2  (endoplasmic reticulum)

2514. PAS_chr1-1_0009_M9_ERNG_FL_NG_Htm1p_Pdi1P complex ER demanosylation (PAS_chr1-1_0009_ERAD4A_sec_Mnl1p_Pdi1p_complex)
   2 H2O + PAS_chr1-1_0009_M9_misf_G2 -> 2 D-Mannose + PAS_chr1-1_0009_M9_misf_G3  (endoplasmic reticulum)

2515. PAS chr1-1 0009 M9 GPImisfoldII (PAS_chr1-1_0009_ERAD5B)
   PAS_chr1-1_0009_M9_misf_G3 -> PAS_chr1-1_0009_M9_misf_G4  (endoplasmic reticulum)

2516. PAS chr1-1 0009 M9 sec Ubc6p Ubc7p Hrd1p Hrd3p Der1p complex (PAS_chr1-1_0009_ERADM_sec_Ubc6p_Ubc7p_Hrd1p_Hrd3p_Der1p_complex)
   PAS_chr1-1_0009_M9_misf_G4 -> PAS_chr1-1_0009_M9_misf_G5  (endoplasmic reticulum)

2517. PAS chr1-1 0009 M9 ERADM2 sec Ubc6p Ubc7p Doa10p complex (PAS_chr1-1_0009_ERADM2_sec_Ubc6p_Ubc7p_Doa10p_complex)
   PAS_chr1-1_0009_M9_misf_G4 -> PAS_chr1-1_0009_M9_misf_G5  (endoplasmic reticulum)

2518. PAS chr1-1 0009 M9 cycle accumulation (PAS_chr1-1_0009_cycle_accumulation)
   PAS_chr1-1_0009_M9_misf -> PAS_chr1-1_0009_M9_misf2  (endoplasmic reticulum)

2519. PAS chr1-1 0009 M9 cycle accumulation sec acc kar2p complex (PAS_chr1-1_0009_cycle_accumulation_sec_acc_Kar2p_complex)
   370 ATP + 370 H2O + PAS_chr1-1_0009_M9_misf2 -> 370 ADP + 370 Phosphate + 370 H+ + PAS_chr1-1_0009_M9_misfolding_acc  (endoplasmic reticulum)

2520. PAS_chr1-1_0030_ERNG_NG_OSTC_complex ER N-glycosylation (PAS_chr1-1_0030_ERNG_NG_sec_OSTC_complex)
   (Glc)3(GlcNAc)2(Man)9(PP-Dol)1 + PAS_chr1-1_0030 -> Dolichyl phosphate + PAS_chr1-1_0030_G3M9  (endoplasmic reticulum)

2521. PAS_chr1-1_0030_ERNG_FLI_NG_Cwh41p_complex ER Glycan trimming I (PAS_chr1-1_0030_ERNG_FLI_NG_sec_Cwh41p_complex)
   H2O + PAS_chr1-1_0030_G3M9 -> D-Glucose + PAS_chr1-1_0030_G2M9  (endoplasmic reticulum)

2522. PAS_chr1-1_0030_ERNG_FLII_NG_Rot2p_complex ER Glycan trimming II (PAS_chr1-1_0030_ERNG_FLII_NG_sec_Rot2p_complex)
   H2O + PAS_chr1-1_0030_G2M9 -> D-Glucose + PAS_chr1-1_0030_G1M9  (endoplasmic reticulum)

2523. PAS_chr1-1_0030_ERNG_FLIII_NG_Rot2p_complex ER Glycan trimming III (PAS_chr1-1_0030_ERNG_FLIII_NG_sec_Rot2p_complex)
   H2O + PAS_chr1-1_0030_G1M9 -> D-Glucose + PAS_chr1-1_0030_M9  (endoplasmic reticulum)

2524. PAS_chr1-1_0030_ERNG_FLIV_NG_Mns1p_complex ER demanosylation I (PAS_chr1-1_0030_ERNG_FLIV_NG_sec_Mns1p_complex)
   H2O + PAS_chr1-1_0030_M9 -> D-Mannose + PAS_chr1-1_0030_M8  (endoplasmic reticulum)

2525. PAS_chr1-1_0030_M8_COPII_TransM_ERGL1B_sec_Sec12p_Sar1p_Sec23p_Sec24p_Bet1p_Bos1p_complex Pre budding complex forming for soluble proteins (PAS_chr1-1_0030_COPII_TransM_ERGL1B_sec_Sec12p_Sar1p_Sec23p_Sec24p_Bet1p_Bos1p_complex)
   H2O + GTP + PAS_chr1-1_0030_M8 -> Phosphate + H+ + GDP + PAS_chr1-1_0030_M8_COP_coated  (endoplasmic reticulum)

2526. PAS_chr1-1_0030_M8_COPII_TransM_ERGL1B_sec_Sec12p_Sar1p_Shl23p_Lst1p_Bet1p_Bos1p_complex Pre budding complex forming for soluble proteins (PAS_chr1-1_0030_COPII_TransM_ERGL1B_sec_Sec12p_Sar1p_Shl23p_Lst1p_Bet1p_Bos1p_complex)
   H2O + GTP + PAS_chr1-1_0030_M8 -> Phosphate + H+ + GDP + PAS_chr1-1_0030_M8_COP_coated  (endoplasmic reticulum)

2527. PAS chr1-1 0030 M9 ERAD misfold sec Kar2p complex (PAS_chr1-1_0030_misfold_ERAD_sec_Kar2p_complex)
   15 ATP + 15 H2O + PAS_chr1-1_0030_M9 -> 15 ADP + 15 Phosphate + 15 H+ + PAS_chr1-1_0030_M9_misf  (endoplasmic reticulum)

2528. PAS chr1-1 0030 M9 ERAD2B (PAS_chr1-1_0030_ERAD2B)
   PAS_chr1-1_0030_M9_misf -> PAS_chr1-1_0030_M9_misf_G1  (endoplasmic reticulum)

2529. PAS_chr1-1_0030_M9_ER demanosylation_s_ERAD3A_sec_Mns1p_complex (PAS_chr1-1_0030_ERAD3A_sec_Mns1p_complex)
   H2O + PAS_chr1-1_0030_M9_misf_G1 -> D-Mannose + PAS_chr1-1_0030_M9_misf_G2  (endoplasmic reticulum)

2530. PAS_chr1-1_0030_M9_ERNG_FL_NG_Htm1p_Pdi1P complex ER demanosylation (PAS_chr1-1_0030_ERAD4A_sec_Mnl1p_Pdi1p_complex)
   H2O + PAS_chr1-1_0030_M9_misf_G2 -> D-Mannose + PAS_chr1-1_0030_M9_misf_G3  (endoplasmic reticulum)

2531. PAS chr1-1 0030 M9 GPImisfoldII (PAS_chr1-1_0030_ERAD5B)
   PAS_chr1-1_0030_M9_misf_G3 -> PAS_chr1-1_0030_M9_misf_G4  (endoplasmic reticulum)

2532. PAS_chr1-1_0030_M9_Survaliancecplx formation of misfoled protein_Yos9p_Hrd3p_Hrd1p_Usa1p_Der1p (PAS_chr1-1_0030_ERADL_sec_Ubc6p_Ubc7p_Yos9p_Hrd1p_Hrd3p_Der1p_Usa1p_complex)
   PAS_chr1-1_0030_M9_misf_G4 -> PAS_chr1-1_0030_M9_misf_G5  (endoplasmic reticulum)

2533. PAS chr1-1 0030 M9 cycle accumulation (PAS_chr1-1_0030_cycle_accumulation)
   PAS_chr1-1_0030_M9_misf -> PAS_chr1-1_0030_M9_misf2  (endoplasmic reticulum)

2534. PAS chr1-1 0030 M9 cycle accumulation sec acc kar2p complex (PAS_chr1-1_0030_cycle_accumulation_sec_acc_Kar2p_complex)
   150 ATP + 150 H2O + PAS_chr1-1_0030_M9_misf2 -> 150 ADP + 150 Phosphate + 150 H+ + PAS_chr1-1_0030_M9_misfolding_acc  (endoplasmic reticulum)

2535. PAS_chr1-1_0044_OG_M1_ERNG_NG_OSTC_complex ER N-glycosylation (PAS_chr1-1_0044_ERNG_NG_sec_OSTC_complex)
   (Glc)3(GlcNAc)2(Man)9(PP-Dol)1 + PAS_chr1-1_0044_OG_M1 -> Dolichyl phosphate + PAS_chr1-1_0044_OG_M1_G3M9  (endoplasmic reticulum)

2536. PAS_chr1-1_0044_OG_M1_ERNG_FLI_NG_Cwh41p_complex ER Glycan trimming I (PAS_chr1-1_0044_ERNG_FLI_NG_sec_Cwh41p_complex)
   H2O + PAS_chr1-1_0044_OG_M1_G3M9 -> D-Glucose + PAS_chr1-1_0044_OG_M1_G2M9  (endoplasmic reticulum)

2537. PAS_chr1-1_0044_OG_M1_ERNG_FLII_NG_Rot2p_complex ER Glycan trimming II (PAS_chr1-1_0044_ERNG_FLII_NG_sec_Rot2p_complex)
   H2O + PAS_chr1-1_0044_OG_M1_G2M9 -> D-Glucose + PAS_chr1-1_0044_OG_M1_G1M9  (endoplasmic reticulum)

2538. PAS_chr1-1_0044_OG_M1_ERNG_FLIII_NG_Rot2p_complex ER Glycan trimming III (PAS_chr1-1_0044_ERNG_FLIII_NG_sec_Rot2p_complex)
   H2O + PAS_chr1-1_0044_OG_M1_G1M9 -> D-Glucose + PAS_chr1-1_0044_OG_M1_M9  (endoplasmic reticulum)

2539. PAS_chr1-1_0044_OG_M1_ERNG_FLIV_NG_Mns1p_complex ER demanosylation I (PAS_chr1-1_0044_ERNG_FLIV_NG_sec_Mns1p_complex)
   H2O + PAS_chr1-1_0044_OG_M1_M9 -> D-Mannose + PAS_chr1-1_0044_OG_M1_M8  (endoplasmic reticulum)

2540. PAS_chr1-1_0044_OG_M1_M8_COPII_TransM_ERGL1B_sec_Sec12p_Sar1p_Sec23p_Sec24p_Bet1p_Bos1p_complex Pre budding complex forming for soluble proteins (PAS_chr1-1_0044_COPII_TransM_ERGL1B_sec_Sec12p_Sar1p_Sec23p_Sec24p_Bet1p_Bos1p_complex)
   H2O + GTP + PAS_chr1-1_0044_OG_M1_M8 -> Phosphate + H+ + GDP + PAS_chr1-1_0044_OG_M1_M8_COP_coated  (endoplasmic reticulum)

2541. PAS_chr1-1_0044_OG_M1_M8_COPII_TransM_ERGL1B_sec_Sec12p_Sar1p_Shl23p_Lst1p_Bet1p_Bos1p_complex Pre budding complex forming for soluble proteins (PAS_chr1-1_0044_COPII_TransM_ERGL1B_sec_Sec12p_Sar1p_Shl23p_Lst1p_Bet1p_Bos1p_complex)
   H2O + GTP + PAS_chr1-1_0044_OG_M1_M8 -> Phosphate + H+ + GDP + PAS_chr1-1_0044_OG_M1_M8_COP_coated  (endoplasmic reticulum)

2542. PAS chr1-1 0044 OG M1 M9 ERAD misfold sec Kar2p complex (PAS_chr1-1_0044_misfold_ERAD_sec_Kar2p_complex)
   8 ATP + 8 H2O + PAS_chr1-1_0044_OG_M1_M9 -> 8 ADP + 8 Phosphate + 8 H+ + PAS_chr1-1_0044_OG_M1_M9_misf  (endoplasmic reticulum)

2543. PAS chr1-1 0044 OG M1 M9 ERAD2B (PAS_chr1-1_0044_ERAD2B)
   PAS_chr1-1_0044_OG_M1_M9_misf -> PAS_chr1-1_0044_OG_M1_M9_misf_G1  (endoplasmic reticulum)

2544. PAS_chr1-1_0044_OG_M1_M9_ER demanosylation_s_ERAD3A_sec_Mns1p_complex (PAS_chr1-1_0044_ERAD3A_sec_Mns1p_complex)
   H2O + PAS_chr1-1_0044_OG_M1_M9_misf_G1 -> D-Mannose + PAS_chr1-1_0044_OG_M1_M9_misf_G2  (endoplasmic reticulum)

2545. PAS_chr1-1_0044_OG_M1_M9_ERNG_FL_NG_Htm1p_Pdi1P complex ER demanosylation (PAS_chr1-1_0044_ERAD4A_sec_Mnl1p_Pdi1p_complex)
   H2O + PAS_chr1-1_0044_OG_M1_M9_misf_G2 -> D-Mannose + PAS_chr1-1_0044_OG_M1_M9_misf_G3  (endoplasmic reticulum)

2546. PAS chr1-1 0044 OG M1 M9 GPImisfoldII (PAS_chr1-1_0044_ERAD5B)
   PAS_chr1-1_0044_OG_M1_M9_misf_G3 -> PAS_chr1-1_0044_OG_M1_M9_misf_G4  (endoplasmic reticulum)

2547. PAS chr1-1 0044 OG M1 M9 sec Ubc6p Ubc7p Hrd1p Hrd3p Der1p complex (PAS_chr1-1_0044_ERADM_sec_Ubc6p_Ubc7p_Hrd1p_Hrd3p_Der1p_complex)
   PAS_chr1-1_0044_OG_M1_M9_misf_G4 -> PAS_chr1-1_0044_OG_M1_M9_misf_G5  (endoplasmic reticulum)

2548. PAS chr1-1 0044 OG M1 M9 ERADM2 sec Ubc6p Ubc7p Doa10p complex (PAS_chr1-1_0044_ERADM2_sec_Ubc6p_Ubc7p_Doa10p_complex)
   PAS_chr1-1_0044_OG_M1_M9_misf_G4 -> PAS_chr1-1_0044_OG_M1_M9_misf_G5  (endoplasmic reticulum)

2549. PAS chr1-1 0044 OG M1 M9 cycle accumulation (PAS_chr1-1_0044_cycle_accumulation)
   PAS_chr1-1_0044_OG_M1_M9_misf -> PAS_chr1-1_0044_OG_M1_M9_misf2  (endoplasmic reticulum)

2550. PAS chr1-1 0044 OG M1 M9 cycle accumulation sec acc kar2p complex (PAS_chr1-1_0044_cycle_accumulation_sec_acc_Kar2p_complex)
   80 ATP + 80 H2O + PAS_chr1-1_0044_OG_M1_M9_misf2 -> 80 ADP + 80 Phosphate + 80 H+ + PAS_chr1-1_0044_OG_M1_M9_misfolding_acc  (endoplasmic reticulum)

2551. PAS_chr1-1_0069_OG_M1_ERNG_NG_OSTC_complex ER N-glycosylation (PAS_chr1-1_0069_ERNG_NG_sec_OSTC_complex)
   (Glc)3(GlcNAc)2(Man)9(PP-Dol)1 + PAS_chr1-1_0069_OG_M1 -> Dolichyl phosphate + PAS_chr1-1_0069_OG_M1_G3M9  (endoplasmic reticulum)

2552. PAS_chr1-1_0069_OG_M1_ERNG_FLI_NG_Cwh41p_complex ER Glycan trimming I (PAS_chr1-1_0069_ERNG_FLI_NG_sec_Cwh41p_complex)
   H2O + PAS_chr1-1_0069_OG_M1_G3M9 -> D-Glucose + PAS_chr1-1_0069_OG_M1_G2M9  (endoplasmic reticulum)

2553. PAS_chr1-1_0069_OG_M1_ERNG_FLII_NG_Rot2p_complex ER Glycan trimming II (PAS_chr1-1_0069_ERNG_FLII_NG_sec_Rot2p_complex)
   H2O + PAS_chr1-1_0069_OG_M1_G2M9 -> D-Glucose + PAS_chr1-1_0069_OG_M1_G1M9  (endoplasmic reticulum)

2554. PAS_chr1-1_0069_OG_M1_ERNG_FLIII_NG_Rot2p_complex ER Glycan trimming III (PAS_chr1-1_0069_ERNG_FLIII_NG_sec_Rot2p_complex)
   H2O + PAS_chr1-1_0069_OG_M1_G1M9 -> D-Glucose + PAS_chr1-1_0069_OG_M1_M9  (endoplasmic reticulum)

2555. PAS_chr1-1_0069_OG_M1_ERNG_FLIV_NG_Mns1p_complex ER demanosylation I (PAS_chr1-1_0069_ERNG_FLIV_NG_sec_Mns1p_complex)
   H2O + PAS_chr1-1_0069_OG_M1_M9 -> D-Mannose + PAS_chr1-1_0069_OG_M1_M8  (endoplasmic reticulum)

2556. PAS_chr1-1_0069_OG_M1_M8_COPII_TransM_ERGL1B_sec_Sec12p_Sar1p_Sec23p_Sec24p_Bet1p_Bos1p_complex Pre budding complex forming for soluble proteins (PAS_chr1-1_0069_COPII_TransM_ERGL1B_sec_Sec12p_Sar1p_Sec23p_Sec24p_Bet1p_Bos1p_complex)
   H2O + GTP + PAS_chr1-1_0069_OG_M1_M8 -> Phosphate + H+ + GDP + PAS_chr1-1_0069_OG_M1_M8_COP_coated  (endoplasmic reticulum)

2557. PAS_chr1-1_0069_OG_M1_M8_COPII_TransM_ERGL1B_sec_Sec12p_Sar1p_Shl23p_Lst1p_Bet1p_Bos1p_complex Pre budding complex forming for soluble proteins (PAS_chr1-1_0069_COPII_TransM_ERGL1B_sec_Sec12p_Sar1p_Shl23p_Lst1p_Bet1p_Bos1p_complex)
   H2O + GTP + PAS_chr1-1_0069_OG_M1_M8 -> Phosphate + H+ + GDP + PAS_chr1-1_0069_OG_M1_M8_COP_coated  (endoplasmic reticulum)

2558. PAS chr1-1 0069 OG M1 M9 ERAD misfold sec Kar2p complex (PAS_chr1-1_0069_misfold_ERAD_sec_Kar2p_complex)
   14 ATP + 14 H2O + PAS_chr1-1_0069_OG_M1_M9 -> 14 ADP + 14 Phosphate + 14 H+ + PAS_chr1-1_0069_OG_M1_M9_misf  (endoplasmic reticulum)

2559. PAS chr1-1 0069 OG M1 M9 ERAD2B (PAS_chr1-1_0069_ERAD2B)
   PAS_chr1-1_0069_OG_M1_M9_misf -> PAS_chr1-1_0069_OG_M1_M9_misf_G1  (endoplasmic reticulum)

2560. PAS_chr1-1_0069_OG_M1_M9_ER demanosylation_s_ERAD3A_sec_Mns1p_complex (PAS_chr1-1_0069_ERAD3A_sec_Mns1p_complex)
   H2O + PAS_chr1-1_0069_OG_M1_M9_misf_G1 -> D-Mannose + PAS_chr1-1_0069_OG_M1_M9_misf_G2  (endoplasmic reticulum)

2561. PAS_chr1-1_0069_OG_M1_M9_ERNG_FL_NG_Htm1p_Pdi1P complex ER demanosylation (PAS_chr1-1_0069_ERAD4A_sec_Mnl1p_Pdi1p_complex)
   H2O + PAS_chr1-1_0069_OG_M1_M9_misf_G2 -> D-Mannose + PAS_chr1-1_0069_OG_M1_M9_misf_G3  (endoplasmic reticulum)

2562. PAS chr1-1 0069 OG M1 M9 GPImisfoldII (PAS_chr1-1_0069_ERAD5B)
   PAS_chr1-1_0069_OG_M1_M9_misf_G3 -> PAS_chr1-1_0069_OG_M1_M9_misf_G4  (endoplasmic reticulum)

2563. PAS chr1-1 0069 OG M1 M9 sec Ubc6p Ubc7p Hrd1p Hrd3p Der1p complex (PAS_chr1-1_0069_ERADM_sec_Ubc6p_Ubc7p_Hrd1p_Hrd3p_Der1p_complex)
   PAS_chr1-1_0069_OG_M1_M9_misf_G4 -> PAS_chr1-1_0069_OG_M1_M9_misf_G5  (endoplasmic reticulum)

2564. PAS chr1-1 0069 OG M1 M9 ERADM2 sec Ubc6p Ubc7p Doa10p complex (PAS_chr1-1_0069_ERADM2_sec_Ubc6p_Ubc7p_Doa10p_complex)
   PAS_chr1-1_0069_OG_M1_M9_misf_G4 -> PAS_chr1-1_0069_OG_M1_M9_misf_G5  (endoplasmic reticulum)

2565. PAS chr1-1 0069 OG M1 M9 cycle accumulation (PAS_chr1-1_0069_cycle_accumulation)
   PAS_chr1-1_0069_OG_M1_M9_misf -> PAS_chr1-1_0069_OG_M1_M9_misf2  (endoplasmic reticulum)

2566. PAS chr1-1 0069 OG M1 M9 cycle accumulation sec acc kar2p complex (PAS_chr1-1_0069_cycle_accumulation_sec_acc_Kar2p_complex)
   140 ATP + 140 H2O + PAS_chr1-1_0069_OG_M1_M9_misf2 -> 140 ADP + 140 Phosphate + 140 H+ + PAS_chr1-1_0069_OG_M1_M9_misfolding_acc  (endoplasmic reticulum)

2567. PAS_chr1-1_0103_OG_M1_ERNG_NG_OSTC_complex ER N-glycosylation (PAS_chr1-1_0103_ERNG_NG_sec_OSTC_complex)
   (Glc)3(GlcNAc)2(Man)9(PP-Dol)1 + PAS_chr1-1_0103_OG_M1 -> Dolichyl phosphate + PAS_chr1-1_0103_OG_M1_G3M9  (endoplasmic reticulum)

2568. PAS_chr1-1_0103_OG_M1_ERNG_FLI_NG_Cwh41p_complex ER Glycan trimming I (PAS_chr1-1_0103_ERNG_FLI_NG_sec_Cwh41p_complex)
   H2O + PAS_chr1-1_0103_OG_M1_G3M9 -> D-Glucose + PAS_chr1-1_0103_OG_M1_G2M9  (endoplasmic reticulum)

2569. PAS_chr1-1_0103_OG_M1_ERNG_FLII_NG_Rot2p_complex ER Glycan trimming II (PAS_chr1-1_0103_ERNG_FLII_NG_sec_Rot2p_complex)
   H2O + PAS_chr1-1_0103_OG_M1_G2M9 -> D-Glucose + PAS_chr1-1_0103_OG_M1_G1M9  (endoplasmic reticulum)

2570. PAS_chr1-1_0103_OG_M1_ERNG_FLIII_NG_Rot2p_complex ER Glycan trimming III (PAS_chr1-1_0103_ERNG_FLIII_NG_sec_Rot2p_complex)
   H2O + PAS_chr1-1_0103_OG_M1_G1M9 -> D-Glucose + PAS_chr1-1_0103_OG_M1_M9  (endoplasmic reticulum)

2571. PAS_chr1-1_0103_OG_M1_ERNG_FLIV_NG_Mns1p_complex ER demanosylation I (PAS_chr1-1_0103_ERNG_FLIV_NG_sec_Mns1p_complex)
   H2O + PAS_chr1-1_0103_OG_M1_M9 -> D-Mannose + PAS_chr1-1_0103_OG_M1_M8  (endoplasmic reticulum)

2572. PAS_chr1-1_0103_OG_M1_M8_s_COPII_normal_ERGL1A_sec_Sec12p_Sar1p_Sec23p_Sec24p_Erv29p_Bet1p_Bos1p_complex Pre budding complex forming for soluble proteins (PAS_chr1-1_0103_COPII_normal_ERGL1A_sec_Sec12p_Sar1p_Sec23p_Sec24p_Erv29p_Bet1p_Bos1p_complex)
   H2O + GTP + PAS_chr1-1_0103_OG_M1_M8 -> Phosphate + H+ + GDP + PAS_chr1-1_0103_OG_M1_M8_COP_coated  (endoplasmic reticulum)

2573. PAS_chr1-1_0103_OG_M1_M8_s_COPII_normal_ERGL1A_sec_Sec12p_Sar1p_Shl23p_Lst1p_Erv29p_Bet1p_Bos1p_complex Pre budding complex forming for soluble proteins (PAS_chr1-1_0103_COPII_normal_ERGL1A_sec_Sec12p_Sar1p_Shl23p_Lst1p_Erv29p_Bet1p_Bos1p_complex)
   H2O + GTP + PAS_chr1-1_0103_OG_M1_M8 -> Phosphate + H+ + GDP + PAS_chr1-1_0103_OG_M1_M8_COP_coated  (endoplasmic reticulum)

2574. PAS chr1-1 0103 OG M1 M9 ERAD misfold sec Kar2p complex (PAS_chr1-1_0103_misfold_ERAD_sec_Kar2p_complex)
   8 ATP + 8 H2O + PAS_chr1-1_0103_OG_M1_M9 -> 8 ADP + 8 Phosphate + 8 H+ + PAS_chr1-1_0103_OG_M1_M9_misf  (endoplasmic reticulum)

2575. PAS chr1-1 0103 OG M1 M9 ERAD2B (PAS_chr1-1_0103_ERAD2B)
   PAS_chr1-1_0103_OG_M1_M9_misf -> PAS_chr1-1_0103_OG_M1_M9_misf_G1  (endoplasmic reticulum)

2576. PAS_chr1-1_0103_OG_M1_M9_ER demanosylation_s_ERAD3A_sec_Mns1p_complex (PAS_chr1-1_0103_ERAD3A_sec_Mns1p_complex)
   H2O + PAS_chr1-1_0103_OG_M1_M9_misf_G1 -> D-Mannose + PAS_chr1-1_0103_OG_M1_M9_misf_G2  (endoplasmic reticulum)

2577. PAS_chr1-1_0103_OG_M1_M9_ERNG_FL_NG_Htm1p_Pdi1P complex ER demanosylation (PAS_chr1-1_0103_ERAD4A_sec_Mnl1p_Pdi1p_complex)
   H2O + PAS_chr1-1_0103_OG_M1_M9_misf_G2 -> D-Mannose + PAS_chr1-1_0103_OG_M1_M9_misf_G3  (endoplasmic reticulum)

2578. PAS chr1-1 0103 OG M1 M9 GPImisfoldII (PAS_chr1-1_0103_ERAD5B)
   PAS_chr1-1_0103_OG_M1_M9_misf_G3 -> PAS_chr1-1_0103_OG_M1_M9_misf_G4  (endoplasmic reticulum)

2579. PAS_chr1-1_0103_OG_M1_M9_Survaliancecplx formation of misfoled protein_Yos9p_Hrd3p_Hrd1p_Usa1p_Der1p (PAS_chr1-1_0103_ERADL_sec_Ubc6p_Ubc7p_Yos9p_Hrd1p_Hrd3p_Der1p_Usa1p_complex)
   PAS_chr1-1_0103_OG_M1_M9_misf_G4 -> PAS_chr1-1_0103_OG_M1_M9_misf_G5  (endoplasmic reticulum)

2580. PAS chr1-1 0103 OG M1 M9 cycle accumulation (PAS_chr1-1_0103_cycle_accumulation)
   PAS_chr1-1_0103_OG_M1_M9_misf -> PAS_chr1-1_0103_OG_M1_M9_misf2  (endoplasmic reticulum)

2581. PAS chr1-1 0103 OG M1 M9 cycle accumulation sec acc kar2p complex (PAS_chr1-1_0103_cycle_accumulation_sec_acc_Kar2p_complex)
   80 ATP + 80 H2O + PAS_chr1-1_0103_OG_M1_M9_misf2 -> 80 ADP + 80 Phosphate + 80 H+ + PAS_chr1-1_0103_OG_M1_M9_misfolding_acc  (endoplasmic reticulum)

2582. PAS_chr1-1_0127_ERNG_NG_OSTC_complex ER N-glycosylation (PAS_chr1-1_0127_ERNG_NG_sec_OSTC_complex)
   (Glc)3(GlcNAc)2(Man)9(PP-Dol)1 + PAS_chr1-1_0127 -> Dolichyl phosphate + PAS_chr1-1_0127_G3M9  (endoplasmic reticulum)

2583. PAS_chr1-1_0127_ERNG_FLI_NG_Cwh41p_complex ER Glycan trimming I (PAS_chr1-1_0127_ERNG_FLI_NG_sec_Cwh41p_complex)
   H2O + PAS_chr1-1_0127_G3M9 -> D-Glucose + PAS_chr1-1_0127_G2M9  (endoplasmic reticulum)

2584. PAS_chr1-1_0127_ERNG_FLII_NG_Rot2p_complex ER Glycan trimming II (PAS_chr1-1_0127_ERNG_FLII_NG_sec_Rot2p_complex)
   H2O + PAS_chr1-1_0127_G2M9 -> D-Glucose + PAS_chr1-1_0127_G1M9  (endoplasmic reticulum)

2585. PAS_chr1-1_0127_ERNG_FLIII_NG_Rot2p_complex ER Glycan trimming III (PAS_chr1-1_0127_ERNG_FLIII_NG_sec_Rot2p_complex)
   H2O + PAS_chr1-1_0127_G1M9 -> D-Glucose + PAS_chr1-1_0127_M9  (endoplasmic reticulum)

2586. PAS_chr1-1_0127_ERNG_FLIV_NG_Mns1p_complex ER demanosylation I (PAS_chr1-1_0127_ERNG_FLIV_NG_sec_Mns1p_complex)
   H2O + PAS_chr1-1_0127_M9 -> D-Mannose + PAS_chr1-1_0127_M8  (endoplasmic reticulum)

2587. PAS_chr1-1_0127_M8_s_COPII_normal_ERGL1A_sec_Sec12p_Sar1p_Sec23p_Sec24p_Erv29p_Bet1p_Bos1p_complex Pre budding complex forming for soluble proteins (PAS_chr1-1_0127_COPII_normal_ERGL1A_sec_Sec12p_Sar1p_Sec23p_Sec24p_Erv29p_Bet1p_Bos1p_complex)
   H2O + GTP + PAS_chr1-1_0127_M8 -> Phosphate + H+ + GDP + PAS_chr1-1_0127_M8_COP_coated  (endoplasmic reticulum)

2588. PAS_chr1-1_0127_M8_s_COPII_normal_ERGL1A_sec_Sec12p_Sar1p_Shl23p_Lst1p_Erv29p_Bet1p_Bos1p_complex Pre budding complex forming for soluble proteins (PAS_chr1-1_0127_COPII_normal_ERGL1A_sec_Sec12p_Sar1p_Shl23p_Lst1p_Erv29p_Bet1p_Bos1p_complex)
   H2O + GTP + PAS_chr1-1_0127_M8 -> Phosphate + H+ + GDP + PAS_chr1-1_0127_M8_COP_coated  (endoplasmic reticulum)

2589. PAS chr1-1 0127 M9 ERAD misfold sec Kar2p complex (PAS_chr1-1_0127_misfold_ERAD_sec_Kar2p_complex)
   10 ATP + 10 H2O + PAS_chr1-1_0127_M9 -> 10 ADP + 10 Phosphate + 10 H+ + PAS_chr1-1_0127_M9_misf  (endoplasmic reticulum)

2590. PAS chr1-1 0127 M9 ERAD2B (PAS_chr1-1_0127_ERAD2B)
   PAS_chr1-1_0127_M9_misf -> PAS_chr1-1_0127_M9_misf_G1  (endoplasmic reticulum)

2591. PAS_chr1-1_0127_M9_ER demanosylation_s_ERAD3A_sec_Mns1p_complex (PAS_chr1-1_0127_ERAD3A_sec_Mns1p_complex)
   H2O + PAS_chr1-1_0127_M9_misf_G1 -> D-Mannose + PAS_chr1-1_0127_M9_misf_G2  (endoplasmic reticulum)

2592. PAS_chr1-1_0127_M9_ERNG_FL_NG_Htm1p_Pdi1P complex ER demanosylation (PAS_chr1-1_0127_ERAD4A_sec_Mnl1p_Pdi1p_complex)
   H2O + PAS_chr1-1_0127_M9_misf_G2 -> D-Mannose + PAS_chr1-1_0127_M9_misf_G3  (endoplasmic reticulum)

2593. PAS chr1-1 0127 M9 GPImisfoldII (PAS_chr1-1_0127_ERAD5B)
   PAS_chr1-1_0127_M9_misf_G3 -> PAS_chr1-1_0127_M9_misf_G4  (endoplasmic reticulum)

2594. PAS_chr1-1_0127_M9_Survaliancecplx formation of misfoled protein_Yos9p_Hrd3p_Hrd1p_Usa1p_Der1p (PAS_chr1-1_0127_ERADL_sec_Ubc6p_Ubc7p_Yos9p_Hrd1p_Hrd3p_Der1p_Usa1p_complex)
   PAS_chr1-1_0127_M9_misf_G4 -> PAS_chr1-1_0127_M9_misf_G5  (endoplasmic reticulum)

2595. PAS chr1-1 0127 M9 cycle accumulation (PAS_chr1-1_0127_cycle_accumulation)
   PAS_chr1-1_0127_M9_misf -> PAS_chr1-1_0127_M9_misf2  (endoplasmic reticulum)

2596. PAS chr1-1 0127 M9 cycle accumulation sec acc kar2p complex (PAS_chr1-1_0127_cycle_accumulation_sec_acc_Kar2p_complex)
   100 ATP + 100 H2O + PAS_chr1-1_0127_M9_misf2 -> 100 ADP + 100 Phosphate + 100 H+ + PAS_chr1-1_0127_M9_misfolding_acc  (endoplasmic reticulum)

2597. PAS_chr1-1_0203_ERNG_NG_OSTC_complex ER N-glycosylation (PAS_chr1-1_0203_ERNG_NG_sec_OSTC_complex)
   (Glc)3(GlcNAc)2(Man)9(PP-Dol)1 + PAS_chr1-1_0203 -> Dolichyl phosphate + PAS_chr1-1_0203_G3M9  (endoplasmic reticulum)

2598. PAS_chr1-1_0203_ERNG_FLI_NG_Cwh41p_complex ER Glycan trimming I (PAS_chr1-1_0203_ERNG_FLI_NG_sec_Cwh41p_complex)
   H2O + PAS_chr1-1_0203_G3M9 -> D-Glucose + PAS_chr1-1_0203_G2M9  (endoplasmic reticulum)

2599. PAS_chr1-1_0203_ERNG_FLII_NG_Rot2p_complex ER Glycan trimming II (PAS_chr1-1_0203_ERNG_FLII_NG_sec_Rot2p_complex)
   H2O + PAS_chr1-1_0203_G2M9 -> D-Glucose + PAS_chr1-1_0203_G1M9  (endoplasmic reticulum)

2600. PAS_chr1-1_0203_ERNG_FLIII_NG_Rot2p_complex ER Glycan trimming III (PAS_chr1-1_0203_ERNG_FLIII_NG_sec_Rot2p_complex)
   H2O + PAS_chr1-1_0203_G1M9 -> D-Glucose + PAS_chr1-1_0203_M9  (endoplasmic reticulum)

2601. PAS_chr1-1_0203_ERNG_FLIV_NG_Mns1p_complex ER demanosylation I (PAS_chr1-1_0203_ERNG_FLIV_NG_sec_Mns1p_complex)
   H2O + PAS_chr1-1_0203_M9 -> D-Mannose + PAS_chr1-1_0203_M8  (endoplasmic reticulum)

2602. PAS_chr1-1_0203_M8_COPII_TransM_ERGL1B_sec_Sec12p_Sar1p_Sec23p_Sec24p_Bet1p_Bos1p_complex Pre budding complex forming for soluble proteins (PAS_chr1-1_0203_COPII_TransM_ERGL1B_sec_Sec12p_Sar1p_Sec23p_Sec24p_Bet1p_Bos1p_complex)
   H2O + GTP + PAS_chr1-1_0203_M8 -> Phosphate + H+ + GDP + PAS_chr1-1_0203_M8_COP_coated  (endoplasmic reticulum)

2603. PAS_chr1-1_0203_M8_COPII_TransM_ERGL1B_sec_Sec12p_Sar1p_Shl23p_Lst1p_Bet1p_Bos1p_complex Pre budding complex forming for soluble proteins (PAS_chr1-1_0203_COPII_TransM_ERGL1B_sec_Sec12p_Sar1p_Shl23p_Lst1p_Bet1p_Bos1p_complex)
   H2O + GTP + PAS_chr1-1_0203_M8 -> Phosphate + H+ + GDP + PAS_chr1-1_0203_M8_COP_coated  (endoplasmic reticulum)

2604. PAS chr1-1 0203 M9 ERAD misfold sec Kar2p complex (PAS_chr1-1_0203_misfold_ERAD_sec_Kar2p_complex)
   15 ATP + 15 H2O + PAS_chr1-1_0203_M9 -> 15 ADP + 15 Phosphate + 15 H+ + PAS_chr1-1_0203_M9_misf  (endoplasmic reticulum)

2605. PAS chr1-1 0203 M9 ERAD2B (PAS_chr1-1_0203_ERAD2B)
   PAS_chr1-1_0203_M9_misf -> PAS_chr1-1_0203_M9_misf_G1  (endoplasmic reticulum)

2606. PAS_chr1-1_0203_M9_ER demanosylation_s_ERAD3A_sec_Mns1p_complex (PAS_chr1-1_0203_ERAD3A_sec_Mns1p_complex)
   H2O + PAS_chr1-1_0203_M9_misf_G1 -> D-Mannose + PAS_chr1-1_0203_M9_misf_G2  (endoplasmic reticulum)

2607. PAS_chr1-1_0203_M9_ERNG_FL_NG_Htm1p_Pdi1P complex ER demanosylation (PAS_chr1-1_0203_ERAD4A_sec_Mnl1p_Pdi1p_complex)
   H2O + PAS_chr1-1_0203_M9_misf_G2 -> D-Mannose + PAS_chr1-1_0203_M9_misf_G3  (endoplasmic reticulum)

2608. PAS chr1-1 0203 M9 GPImisfoldII (PAS_chr1-1_0203_ERAD5B)
   PAS_chr1-1_0203_M9_misf_G3 -> PAS_chr1-1_0203_M9_misf_G4  (endoplasmic reticulum)

2609. PAS_chr1-1_0203_M9_Survaliancecplx formation of misfoled protein_Yos9p_Hrd3p_Hrd1p_Usa1p_Der1p (PAS_chr1-1_0203_ERADL_sec_Ubc6p_Ubc7p_Yos9p_Hrd1p_Hrd3p_Der1p_Usa1p_complex)
   PAS_chr1-1_0203_M9_misf_G4 -> PAS_chr1-1_0203_M9_misf_G5  (endoplasmic reticulum)

2610. PAS chr1-1 0203 M9 cycle accumulation (PAS_chr1-1_0203_cycle_accumulation)
   PAS_chr1-1_0203_M9_misf -> PAS_chr1-1_0203_M9_misf2  (endoplasmic reticulum)

2611. PAS chr1-1 0203 M9 cycle accumulation sec acc kar2p complex (PAS_chr1-1_0203_cycle_accumulation_sec_acc_Kar2p_complex)
   150 ATP + 150 H2O + PAS_chr1-1_0203_M9_misf2 -> 150 ADP + 150 Phosphate + 150 H+ + PAS_chr1-1_0203_M9_misfolding_acc  (endoplasmic reticulum)

2612. PAS_chr1-1_0220_OG_M1_ERNG_NG_OSTC_complex ER N-glycosylation (PAS_chr1-1_0220_ERNG_NG_sec_OSTC_complex)
   3 (Glc)3(GlcNAc)2(Man)9(PP-Dol)1 + PAS_chr1-1_0220_OG_M1 -> 3 Dolichyl phosphate + PAS_chr1-1_0220_OG_M1_G3M9  (endoplasmic reticulum)

2613. PAS_chr1-1_0220_OG_M1_ERNG_FLI_NG_Cwh41p_complex ER Glycan trimming I (PAS_chr1-1_0220_ERNG_FLI_NG_sec_Cwh41p_complex)
   3 H2O + PAS_chr1-1_0220_OG_M1_G3M9 -> 3 D-Glucose + PAS_chr1-1_0220_OG_M1_G2M9  (endoplasmic reticulum)

2614. PAS_chr1-1_0220_OG_M1_ERNG_FLII_NG_Rot2p_complex ER Glycan trimming II (PAS_chr1-1_0220_ERNG_FLII_NG_sec_Rot2p_complex)
   3 H2O + PAS_chr1-1_0220_OG_M1_G2M9 -> 3 D-Glucose + PAS_chr1-1_0220_OG_M1_G1M9  (endoplasmic reticulum)

2615. PAS_chr1-1_0220_OG_M1_ERNG_FLIII_NG_Rot2p_complex ER Glycan trimming III (PAS_chr1-1_0220_ERNG_FLIII_NG_sec_Rot2p_complex)
   3 H2O + PAS_chr1-1_0220_OG_M1_G1M9 -> 3 D-Glucose + PAS_chr1-1_0220_OG_M1_M9  (endoplasmic reticulum)

2616. PAS_chr1-1_0220_OG_M1_ERNG_FLIV_NG_Mns1p_complex ER demanosylation I (PAS_chr1-1_0220_ERNG_FLIV_NG_sec_Mns1p_complex)
   3 H2O + PAS_chr1-1_0220_OG_M1_M9 -> 3 D-Mannose + PAS_chr1-1_0220_OG_M1_M8  (endoplasmic reticulum)

2617. PAS_chr1-1_0220_OG_M1_M8_COPII_TransM_ERGL1B_sec_Sec12p_Sar1p_Sec23p_Sec24p_Bet1p_Bos1p_complex Pre budding complex forming for soluble proteins (PAS_chr1-1_0220_COPII_TransM_ERGL1B_sec_Sec12p_Sar1p_Sec23p_Sec24p_Bet1p_Bos1p_complex)
   H2O + GTP + PAS_chr1-1_0220_OG_M1_M8 -> Phosphate + H+ + GDP + PAS_chr1-1_0220_OG_M1_M8_COP_coated  (endoplasmic reticulum)

2618. PAS_chr1-1_0220_OG_M1_M8_COPII_TransM_ERGL1B_sec_Sec12p_Sar1p_Shl23p_Lst1p_Bet1p_Bos1p_complex Pre budding complex forming for soluble proteins (PAS_chr1-1_0220_COPII_TransM_ERGL1B_sec_Sec12p_Sar1p_Shl23p_Lst1p_Bet1p_Bos1p_complex)
   H2O + GTP + PAS_chr1-1_0220_OG_M1_M8 -> Phosphate + H+ + GDP + PAS_chr1-1_0220_OG_M1_M8_COP_coated  (endoplasmic reticulum)

2619. PAS chr1-1 0220 OG M1 M9 ERAD misfold sec Kar2p complex (PAS_chr1-1_0220_misfold_ERAD_sec_Kar2p_complex)
   41 ATP + 41 H2O + PAS_chr1-1_0220_OG_M1_M9 -> 41 ADP + 41 Phosphate + 41 H+ + PAS_chr1-1_0220_OG_M1_M9_misf  (endoplasmic reticulum)

2620. PAS chr1-1 0220 OG M1 M9 ERAD2B (PAS_chr1-1_0220_ERAD2B)
   PAS_chr1-1_0220_OG_M1_M9_misf -> PAS_chr1-1_0220_OG_M1_M9_misf_G1  (endoplasmic reticulum)

2621. PAS_chr1-1_0220_OG_M1_M9_ER demanosylation_s_ERAD3A_sec_Mns1p_complex (PAS_chr1-1_0220_ERAD3A_sec_Mns1p_complex)
   3 H2O + PAS_chr1-1_0220_OG_M1_M9_misf_G1 -> 3 D-Mannose + PAS_chr1-1_0220_OG_M1_M9_misf_G2  (endoplasmic reticulum)

2622. PAS_chr1-1_0220_OG_M1_M9_ERNG_FL_NG_Htm1p_Pdi1P complex ER demanosylation (PAS_chr1-1_0220_ERAD4A_sec_Mnl1p_Pdi1p_complex)
   3 H2O + PAS_chr1-1_0220_OG_M1_M9_misf_G2 -> 3 D-Mannose + PAS_chr1-1_0220_OG_M1_M9_misf_G3  (endoplasmic reticulum)

2623. PAS chr1-1 0220 OG M1 M9 GPImisfoldII (PAS_chr1-1_0220_ERAD5B)
   PAS_chr1-1_0220_OG_M1_M9_misf_G3 -> PAS_chr1-1_0220_OG_M1_M9_misf_G4  (endoplasmic reticulum)

2624. PAS_chr1-1_0220_OG_M1_M9_Survaliancecplx formation of misfoled protein_Yos9p_Hrd3p_Hrd1p_Usa1p_Der1p (PAS_chr1-1_0220_ERADL_sec_Ubc6p_Ubc7p_Yos9p_Hrd1p_Hrd3p_Der1p_Usa1p_complex)
   PAS_chr1-1_0220_OG_M1_M9_misf_G4 -> PAS_chr1-1_0220_OG_M1_M9_misf_G5  (endoplasmic reticulum)

2625. PAS chr1-1 0220 OG M1 M9 cycle accumulation (PAS_chr1-1_0220_cycle_accumulation)
   PAS_chr1-1_0220_OG_M1_M9_misf -> PAS_chr1-1_0220_OG_M1_M9_misf2  (endoplasmic reticulum)